AGORA2 Escherichia coli 174750: Reactions with no subsystem
Organism: Escherichia coli 174750
38 reactions and 18 genes.

- ADP [cytosol] + 4 H+ [periplasm] + phosphate [cytosol] => ATP [cytosol] + H2O [cytosol] + 3 H+ [cytosol]. ATP synthase (four protons for one ATP), periplasmatic, no gene assigned.
- 2 H+ [cytosol] + 0.5 O2 [cytosol] + Ubiquinol-8 [cytosol] => H2O [cytosol] + 2 H+ [periplasm] + Ubiquinone-8 [cytosol]. cytochrome oxidase bd (ubiquinol-8: 2 protons), periplasmatic, no gene assigned.
- Formate [cytosol] + 3 H+ [cytosol] + Ubiquinone-8 [cytosol] => CO2 [cytosol] + 2 H+ [periplasm] + Ubiquinol-8 [cytosol]. formate dehydrogenase (quinone-8: 2 protons), periplasmatic, no gene assigned.
- Reduced FMN + Isethionic acid + O2 => FMN + glycolaldehyde + H2O + H+ + Sulfite in the cytosol. FMNH2-dependent monooxygenase (EC 1.14.14.5), encoded by WP_000056003.1 or EC174750_RS17535. MetaNetX MNXR82815.
- Reduced FMN + methanesulfonate + O2 => formaldehyde + FMN + H2O + H+ + Sulfite in the cytosol. FMNH2-dependent monooxygenase (methanesulfonate) (EC 1.14.14.34, 1.14.14.5, 1.14.14.), encoded by WP_000056003.1 or EC174750_RS17535. MetaNetX MNXR82816.
- ethanesulfonate + Reduced FMN + O2 => Acetaldehyde + FMN + H2O + H+ + Sulfite in the cytosol. FMNH2-dependent monooxygenase (ethanesulfonate), encoded by WP_000056003.1 or EC174750_RS17535. MetaNetX MNXR82817.
- butanesulfonate + Reduced FMN + O2 => Butanal + FMN + H2O + H+ + Sulfite in the cytosol. FMNH2-dependent monooxygenase (butanesulfonate) (EC 1.14.14.5), encoded by EC174750_RS17535 or WP_000056003.1. MetaNetX MNXR82818.
- Reduced FMN + hexanesulfonate + O2 => FMN + H2O + H+ + hexanal + Sulfite in the cytosol. FMN-dependent monooxygenase (hexanesulfonate), encoded by WP_000056003.1 or EC174750_RS17535. MetaNetX MNXR94327.
- Reduced FMN + O2 + sulfoacetate => FMN + glyoxylate + H2O + H+ + Sulfite in the cytosol. FMNH2-dependent monooxygenase (sulfoacetate), encoded by WP_000056003.1 or EC174750_RS17535. MetaNetX MNXR82820.
- 2 Fe2+ + H+ + NAD+ <=> 2 Fe3+ + NADH in the cytosol. Fe2 NAD oxidoreductase, encoded by EC174750_RS18315. MetaNetX MNXR7459.
- 0.0079397 10-Formyltetrahydrofolate + 0.0079397 2-Demethylmenaquinone 8 + 0.0079397 5-Methyltetrahydrofolate + 0.0079397 acyl carrier protein + 0.0018061 Peptidoglycan polymer (n subunits) + 0.0079397 Adenosylcobalamin + 0.26756 L-alanine + 0.0079397 S-Adenosyl-L-methionine + 0.1934 L-arginine + 0.14833 L-asparagine + 0.14833 L-aspartate + 41.2914 ATP + 0.0079397 calcium(2+) + 0.0079397 Chloride + 0.0085871 cardiolipin (tetraoctadecanoyl, n-C18:0) + 0.0085871 cardiolipin (14-methyl-hexadecanoyl, anteiso-C17) + 0.0085871 cardiolipin (15-methyl-hexadecanoyl, iso-C17) + 0.0079397 CoA + 0.0079397 Co2+ + 0.025039 core oligosaccharide lipid A + 0.026124 CTP + 0.0079397 Cu2+ + 0.056954 L-cysteine + 0.013275 dATP + 0.013598 dCTP + 0.013598 dGTP + DNA replication + 0.02504 dTDP-L-rhamnose + 0.013275 dTTP + 0.0079397 FAD + 0.0079397 Fe2+ + 0.0079397 Fe3+ + 0.261 L-glutamine + 0.261 L-glutamate + 0.40933 Glycine + 0.0079397 Reduced glutathione + 0.042403 GTP + 41.257 H+ + 0.081948 L-histidine + 0.27043 L-isoleucine + 0.0079397 potassium + 0.02504 KDO(2)-lipid IV(A) with laurate + 0.34746 L-leucine + 0.3237 L-lysine + 0.1135 L-methionine + 0.0079397 magnesium + 0.0079397 Mn2+ + 0.0079397 Menaquinone 8 + 0.0079397 NAD+ + 0.0079397 NADP+ + 0.0085871 phosphatidylethanolamine (dioctadecanoyl, n-C18:0) + 0.0085871 Phosphatidylethanolamine (14-methyl-hexadecanoyl, anteiso-C17) + 0.0085871 Phosphatidylethanolamine (15-methyl-hexadecanoyl, iso-C17) + 0.0085871 Phosphatidylglycerol (dioctadecanoyl, n-C18:0) + 0.0085871 Phosphatidylglycerol (14-methyl-hexadecanoyl, anteiso-C17) + 0.0085871 Phosphatidylglycerol (15-methyl-hexadecanoyl, iso-C17) + 0.17619 L-phenylalanine + 0.0079397 Protoheme + 0.16103 L-proline + Protein biosynthesis + 0.0079397 Putrescine + 0.0079397 Pyridoxal 5-phosphate + 0.0079397 Ubiquinone-8 + 0.0079397 Riboflavin + RNA transcription + 0.21675 L-serine + 0.0079397 Siroheme + 0.0079397 sulfate + 0.0079397 Spermidine + 0.0079397 5,6,7,8-Tetrahydrofolate + 0.0079397 Thiamine diphosphate + 0.18684 L-threonine + 0.054496 L-tryptophan + 0.11104 L-tyrosine + 0.0018061 Undecaprenyl diphosphate + 0.028225 UTP + 0.30772 L-valine + 0.0079397 Zinc => 0.0072242 Peptidoglycan polymer (n-1 subunits) + 41.257 ADP + 0.0079397 apoprotein + Produced biomass + 0.0079397 Cobinamide + 0.0079397 5,6-Dimethylbenzimidazole + 45.354 H2O + 41.2491 phosphate + 0.18489 Diphosphate in the cytosol. bio1, no gene assigned.
- H+ + NADH + Riboflavin => NAD+ + Reduced riboflavin in the cytosol. flavin reductase (NAD) (EC 1.5.1.36, 1.5.1.41), encoded by EC174750_RS19510. MetaNetX MNXR82867.
- Reduced ferredoxin + NADP+ => Oxidized ferredoxin + H+ + NADPH in the cytosol. frdo (EC 1.18.1.2), encoded by WP_001287027.1 or EC174750_RS02535 or WP_000796332.1.
- Reduced ferredoxin => Oxidized ferredoxin + Hydrogen in the cytosol. hydrogen:ferredoxin oxidoreductase (EC 1.12.7.2), no gene assigned.
- Hydrogen [cytosol] + 2 H+ [cytosol] + Ubiquinone-8 [cytosol] => 2 H+ [periplasm] + Ubiquinol-8 [cytosol]. hydrogenase (ubiquinone-8: 2 protons), periplasmatic, no gene assigned.
- Hydrogen [cytosol] + 2 H+ [cytosol] + Menaquinone 8 [cytosol] => 2 H+ [periplasm] + Menaquinol 8 [cytosol]. Hydrogenase (menaquinone8: 2 protons), periplasmatic, no gene assigned.
- 4 H+ [cytosol] + Menaquinol 8 [cytosol] + 0.5 O2 [cytosol] => H2O [cytosol] + 4 H+ [periplasm] + Menaquinone 8 [cytosol]. Cytochrome oxidase, proton pump (Menaquinol), periplasmatic, no gene assigned.
- H+ + Menaquinone 8 + NADH => Menaquinol 8 + NAD+ in the cytosol. NADH dehydrogenase (menaquinone-8 & 0 protons) (EC 1.6.5.3), encoded by WP_004017541.1 or EC174750_RS16695 or WP_000211045.1. MetaNetX MNXR83428.
- 2 H+ [cytosol] + Menaquinol 8 [cytosol] + 0.5 O2 [cytosol] => H2O [cytosol] + 2 H+ [periplasm] + Menaquinone 8 [cytosol]. cytochrome oxidase bd (menaquinol-8: 2 protons), periplasmatic, no gene assigned.
- Dimethyl sulfoxide + Menaquinol 8 => Dimethyl sulfide + H2O + Menaquinone 8 in the cytosol. Dimethyl sulfoxide reductase (Menaquinol 8) (EC 1.8.5.3), encoded by EC174750_RS17735 and EC174750_RS17725 and EC174750_RS17730. MetaNetX MNXR26703.
- Dimethyl sulfoxide [periplasm] + Menaquinol 8 [cytosol] => Dimethyl sulfide [periplasm] + H2O [periplasm] + Menaquinone 8 [cytosol]. Dimethyl sulfoxide reductase (Menaquinol), periplasmatic, no gene assigned.
- 2 H+ [periplasm] + 3 Menaquinol 8 [cytosol] + Nitrite [periplasm] => 2 H2O [periplasm] + 3 Menaquinone 8 [cytosol] + Ammonium [periplasm]. Ammonia-forming cytochrome c nitrite reductase, periplasmic (Menaquinol), periplasmatic, no gene assigned.
- 2 H+ [cytosol] + Menaquinol 8 [cytosol] + Nitrate [cytosol] => H2O [cytosol] + 2 H+ [periplasm] + Menaquinone 8 [cytosol] + Nitrite [cytosol]. Nitrate reductase (Menaquinol-8), periplasmatic, no gene assigned.
- 6 Ferricytochrome c + 2 H2O + Ammonium <=> 6 Ferrocytochrome C + 8 H+ + Nitrite in the cytosol. Cytochrome c nitrite reductase (EC 1.7.2.2), encoded by EC174750_RS01835. MetaNetX MNXR93873.
- Menaquinol 8 [cytosol] + Nitrate [periplasm] => H2O [periplasm] + Menaquinone 8 [cytosol] + Nitrite [periplasm]. Respiratory nitrate reductase, periplasmic (Menaquinol), periplasmatic, no gene assigned.
- 2 H+ [periplasm] + Nitrite [periplasm] + 3 Ubiquinol-8 [cytosol] => 2 H2O [periplasm] + Ammonium [periplasm] + 3 Ubiquinone-8 [cytosol]. Ammonia-forming cytochrome c nitrite reductase, periplasmic (Ubiquinol), periplasmatic, no gene assigned.
- H+ + Menaquinol 8 + Trimethylamine N-oxide => H2O + Menaquinone 8 + trimethylamine in the cytosol. Trimethylamine N-oxide reductase (menaquinol 8) (EC 1.6.6.9), encoded by EC174750_RS17735 and EC174750_RS17730 and EC174750_RS17725. MetaNetX MNXR26708.
- H+ [periplasm] + Menaquinol 8 [cytosol] + Trimethylamine N-oxide [periplasm] => H2O [periplasm] + Menaquinone 8 [cytosol] + trimethylamine [periplasm]. Trimethylamine N-oxide reductase menaquinol 8 (extracellular) irreversible, periplasmatic, no gene assigned.
- 2-Demethylmenaquinol 8 [cytosol] + H+ [periplasm] + Trimethylamine N-oxide [periplasm] <=> 2-Demethylmenaquinone 8 [cytosol] + H2O [periplasm] + trimethylamine [periplasm]. Trimethylamine N-oxide reductase demethylmenaquinol 8 (extracellular), periplasmatic, no gene assigned.
- 2-Demethylmenaquinone 8 + Hydrogen => 2-Demethylmenaquinol 8 in the cytosol. Hydrogenase (Demethylmenaquinone-8: 2 protons) (EC 1.12.99.6), encoded by (EC174750_RS07085 or EC174750_RS17345) and (EC174750_RS17350 or EC174750_RS07070). MetaNetX MNXR69268.
- 2-Demethylmenaquinol 8 + Dimethyl sulfoxide => 2-Demethylmenaquinone 8 + Dimethyl sulfide + H2O in the cytosol. Dimethyl sulfoxide reductase (Demethylmenaquinol 8) (EC 1.8.5.3), encoded by EC174750_RS17735 and EC174750_RS17730 and EC174750_RS17725. MetaNetX MNXR26772.
- 2-Demethylmenaquinone 8 + H+ + NADH => 2-Demethylmenaquinol 8 + NAD+ in the cytosol. NADH dehydrogenase (demethylmenaquinone-8 & 0 protons) (EC 1.6.5.3), encoded by WP_004017541.1 or EC174750_RS16695 or WP_000211045.1. MetaNetX MNXR26765.
- 2-Demethylmenaquinol 8 [cytosol] + Dimethyl sulfoxide [periplasm] => 2-Demethylmenaquinone 8 [cytosol] + Dimethyl sulfide [periplasm] + H2O [periplasm]. Dimethyl sulfoxide reductase (2-demethylmenaquinone), periplasmatic, no gene assigned.
- 2-Demethylmenaquinol 8 + H+ + Trimethylamine N-oxide => 2-Demethylmenaquinone 8 + H2O + trimethylamine in the cytosol. Trimethylamine N-oxide reductase (demethylmenaquinol 8) (EC 1.6.6.9), encoded by EC174750_RS17735 and EC174750_RS17730 and EC174750_RS17725. MetaNetX MNXR26771.
- H+ + NADH + Ubiquinone-8 => NAD+ + Ubiquinol-8 in the cytosol. NADH dehydrogenase (ubiquinone-8 ) (EC 1.6.5.3), encoded by WP_000211045.1 or EC174750_RS16695 or WP_004017541.1. MetaNetX MNXR83430.
- 4.5 H+ [cytosol] + NADH [cytosol] + Ubiquinone-8 [cytosol] => 3.5 H+ [periplasm] + NAD+ [cytosol] + Ubiquinol-8 [cytosol]. NADH dehydrogenase (ubiquinone-8 & 3.5 protons), periplasmatic, no gene assigned.
- 2 H+ [cytosol] + Nitrate [cytosol] + Ubiquinol-8 [cytosol] => H2O [cytosol] + 2 H+ [periplasm] + Nitrite [cytosol] + Ubiquinone-8 [cytosol]. Nitrate reductase (Ubiquinol-8), periplasmatic, no gene assigned.
- Nitrate [periplasm] + Ubiquinol-8 [cytosol] => H2O [periplasm] + Nitrite [periplasm] + Ubiquinone-8 [cytosol]. Respiratory nitrate reductase, periplasmic (Ubiquinol), periplasmatic, no gene assigned.

Genes: EC174750_RS17735, EC174750_RS17725, EC174750_RS17730, WP_000056003.1, EC174750_RS17535, EC174750_RS18315, EC174750_RS19510, WP_001287027.1, EC174750_RS02535, WP_000796332.1, EC174750_RS07085, EC174750_RS17345, EC174750_RS17350, EC174750_RS07070, WP_004017541.1, EC174750_RS16695, WP_000211045.1, EC174750_RS01835